Pathway: Nitrotoluene degradation - Glutamicibacter sp. M10
KEGG pathway glm00633
Organism: Glutamicibacter sp. M10 (Prokaryotes > Bacteria > Actinomycetota > Glutamicibacter)
Derived from the reference map by orthology, which does not show that the pathway is active here.
Only part of this genome's gene assignments is listed here.
Class: Metabolism > Xenobiotics biodegradation and metabolism

Reactions
Trinitrotoluene => 4-Hydroxylamino-2,6-dinitrotoluene. Trinitrotoluene + 2 NADPH + 2 H+ <=> 4-Hydroxylamino-2,6-dinitrotoluene + 2 NADP+ + H2O (R08014, EC 1.-.-.-). Catalysed by N-ethylmaleimide reductase: N6V40_04510.
Trinitrotoluene => 4-Hydroxylamino-2,6-dinitrotoluene. Trinitrotoluene + 2 NADH + 2 H+ <=> 4-Hydroxylamino-2,6-dinitrotoluene + 2 NAD+ + H2O (R08017, EC 1.-.-.-). Catalysed by N-ethylmaleimide reductase: N6V40_04510.
Trinitrotoluene => 2-Hydroxylamino-4,6-dinitrotoluene. Trinitrotoluene + 2 NADH + 2 H+ <=> 2-Hydroxylamino-4,6-dinitrotoluene + 2 NAD+ + H2O (R08042, EC 1.-.-.-). Catalysed by N-ethylmaleimide reductase: N6V40_04510.
